Cardiolipin Biosynthesis CL(14:1(9Z)/15:1(9Z)/15:1(9Z)/20:1(11Z)) (PW010928)

Organism: Saccharomyces cerevisiae S288C
Source: YMDB

Proteins
Probable 1-acyl-sn-glycerol-3-phosphate acyltransferase (SLC1, YDL052C, P33333); Glycerol-3-phosphate O-acyltransferase 1 (GPT1, YBL011W, P32784); Glycerol-3-phosphate O-acyltransferase 2 (GPT2, YKR067W, P36148); Lysophospholipid acyltransferase (ALE1, YOR175C, Q08548); CDP-diacylglycerol--glycerol-3-phosphate 3-phosphatidyltransferase (PGS1, YCL004W, P25578); Phosphatidate cytidylyltransferase (CDS1, YBR029C, P38221); Cardiolipin synthase (CRD1, YDL142C, Q07560); Lipase 5 (TGL5, YOR081C, Q12043); Lipase 4 (TGL4, YKR089C, P36165); Phosphatidylglycerophosphatase GEP4, mitochondrial (GEP4, YHR100C, P38812); Taz1p (N1NWI7); Cld1p (N1P9W4); Mitochondrial distribution and morphology protein 35 (MDM35, YKL053C-A, O60200); Mitochondrial distribution and morphology protein 10 (MDM10, YAL010C, P18409); Maintenance of mitochondrial morphology protein 1 (MMM1, YLL006W, P41800); Mitochondrial distribution and morphology protein 34 (MDM34, YGL219C, P53083); Phosphatidate cytidylyltransferase, mitochondrial (TAM41, YGR046W, P53230); Protein UPS1, mitochondrial (UPS1, YLR193C, Q05776); Lysophosphatidic acid:oleoyl-CoA acyltransferase 1 (LOA1, YPR139C, Q06508); Mitochondrial distribution and morphology protein 12 (MDM12, YOL009C, Q92328)

Metabolites
Coenzyme A; Glycerol 3-phosphate; Pyrophosphate; LPA(16:0/0:0); Cytidine triphosphate; Palmityl-CoA; Dihydroxyacetone phosphate; Cytidine monophosphate; NADPH; NADP; hexadec-2-enoyl-CoA; palmitoyl-CoA; hydron; water; phosphate; PA(16:0/16:1(9Z)); CL(14:1(9Z)/15:1(9Z)/15:1(9Z)/20:1(11Z)); 1-MLCL(0:0/16:0/16:0/16:0); 2-MLCL(16:0/16:0/16:0/0:0); CDP-DG(14:1(9Z)/15:1(9Z)); CDP-DG(15:1(9Z)/20:1(11Z)); PA(14:1(9Z)/15:1(9Z)); PGP(16:0/16:0); PG(16:0/16:0); Glycerone phosphate

Reactions of these enzymes among the pathway's metabolites
1. PA(14:1(9Z)/15:1(9Z)) + Hydrogen Ion + Cytidine triphosphate => Pyrophosphate + CDP-DG(14:1(9Z)/15:1(9Z)); enzyme: Phosphatidate cytidylyltransferase (CDS1), Phosphatidate cytidylyltransferase, mitochondrial (TAM41)
2. CDP-DG(14:1(9Z)/15:1(9Z)) + Glycerol 3-phosphate => PGP(16:0/16:0) + Hydrogen Ion + Cytidine monophosphate; enzyme: CDP-diacylglycerol--glycerol-3-phosphate 3-phosphatidyltransferase (PGS1)
3. PGP(16:0/16:0) + water => phosphate + PG(16:0/16:0); enzyme: Phosphatidylglycerophosphatase GEP4, mitochondrial (GEP4)
4. PG(16:0/16:0) + CDP-DG(15:1(9Z)/20:1(11Z)) => Cytidine monophosphate + Hydrogen Ion + CL(14:1(9Z)/15:1(9Z)/15:1(9Z)/20:1(11Z)); enzyme: Cardiolipin synthase (CRD1)
5. CL(14:1(9Z)/15:1(9Z)/15:1(9Z)/20:1(11Z)) => 1-MLCL(0:0/16:0/16:0/16:0); enzyme: Cld1p (N1P9W4)
6. 2-MLCL(16:0/16:0/16:0/0:0) => CL(14:1(9Z)/15:1(9Z)/15:1(9Z)/20:1(11Z)); enzyme: Taz1p (N1NWI7)